Path2Models BMID000000141417: Pyrimidine metabolism
Organism: Chlorobium chlorochromatii (strain CaD3)
62 reactions and 58 genes.
The model assigns no subsystems; reactions are grouped by the KEGG pathway of their KEGG reaction, so a group may be only a fragment of its pathway. Arrows are two-way because the pipeline did not curate directions.

1. ATP:UMP phosphotransferase, EC 2.7.4.14, 2.7.4.22, 2.7.4.25, 2.7.4.4
   UDP + ADP <-> ATP + UMP(2-)  (intracellular)
   Genes: Cag_1646 or Cag_0571 or MetaCyc_GHBW_586_MONOMER

2. Uridine 5'-monophosphate phosphohydrolase, EC 3.1.3.1, 3.1.3.2, 3.1.3.25, 3.1.3.31, 3.1.3.5, 3.1.4.16
   H2O + UMP(2-) <-> uridine + phosphate  (intracellular)
   Genes: Cag_0291 or Cag_1927

3. GTP:uridine 5'-phosphotransferase, EC 2.7.1.48
   H(+) + uridine + GTP <-> H(+) + GDP(2-) + UMP(2-)  (intracellular)

4. GTP:cytidine 5'-phosphotransferase, EC 2.7.1.-, 2.7.1.48
   H(+) + cytidine + GTP <-> H(+) + GDP(2-) + CMP  (intracellular)

5. orotidine-5'-phosphate carboxy-lyase (UMP-forming), EC 4.1.1.23
   H(+) + orotidine 5'-phosphate(3-) <-> CO(2) + UMP(2-)  (intracellular)
   Genes: Cag_0006 or MetaCyc_GHBW_6_MONOMER

6. N-Carbamoyl-beta-alanine amidohydrolase, EC 3.5.1.6
   2 H(+) + H2O + N-carbamoyl-beta-alaninate <-> CO(2) + beta-alanine zwitterion + NH4(+)  (intracellular)
   Genes: MetaCyc_GHBW_952_MONOMER

7. UTP:ammonia ligase (ADP-forming), EC 6.3.4.2
   2 H(+) + CTP(3-) + ADP + phosphate <-> UTP (3-) + NH4(+) + ATP  (intracellular)
   Genes: Cag_0090

8. dCMP aminohydrolase, EC 3.5.4.12, 3.5.4.14
   H(+) + H2O + dCMP(2-) <-> NH4(+) + dUMP  (intracellular)
   Genes: Cag_0622 or MetaCyc_GHBW_637_MONOMER

9. 5,10-methylenetetrahydrofolate,NADPH:dUMP C-methyltransferase, EC 2.1.1.148
   H(+) + (6R)-5,10-methylenetetrahydrofolate + dUMP + NADPH <-> dTMP + NADP(+) + (6S)-5,6,7,8-tetrahydrofolate  (intracellular)
   Genes: Cag_0390 or MetaCyc_GHBW_398_MONOMER

10. ATP:dTMP phosphotransferase, EC 2.7.4.12, 2.7.4.9
   dTDP + ADP <-> dTMP + ATP  (intracellular)
   Genes: Cag_0925 or MetaCyc_GHBW_933_MONOMER

11. Thymidylate 5'-phosphohydrolase, EC 3.1.3.35, 3.1.3.5
   H2O + dTMP <-> thymidine + phosphate  (intracellular)
   Genes: Cag_0291 or Cag_1927

12. ATP:thymidine 5'-phosphotransferase, EC 2.7.1.21
   H(+) + dTMP + ADP <-> ATP + thymidine  (intracellular)

13. thymidine:phosphate deoxy-alpha-D-ribosyltransferase, EC 2.4.2.2, 2.4.2.4
   thymidine + phosphate <-> thymine + 2-deoxy-alpha-D-ribose 1-phosphate(2-)  (intracellular)

14. deoxyuridine:orthophosphate 2-deoxy-D-ribosyltransferase, EC 2.4.2.1, 2.4.2.2, 2.4.2.23, 2.4.2.4
   2'-deoxyuridine + phosphate <-> uracil + 2-deoxy-alpha-D-ribose 1-phosphate(2-)  (intracellular)
   Genes: Cag_1351

15. Uridine:phosphate alpha-D-ribosyltransferase, EC 2.4.2.2, 2.4.2.3
   uridine + phosphate <-> uracil + alpha-D-ribose 1-phosphate(2-)  (intracellular)

16. UMP:diphosphate phospho-alpha-D-ribosyltransferase, EC 2.4.2.9
   uracil + 5-phosphoribosyl diphosphate <-> diphosphate(3-) + UMP(2-)  (intracellular)

17. Orotidine-5'-phosphate:diphosphate phospho-alpha-D-ribosyl-transferase, EC 2.4.2.10
   orotate + 5-phosphoribosyl diphosphate <-> diphosphate(3-) + orotidine 5'-phosphate(3-)  (intracellular)
   Genes: Cag_0017 or MetaCyc_GHBW_18_MONOMER

18. UTP:RNA uridylyltransferase, EC 2.7.7.48, 2.7.7.52, 2.7.7.6
   diphosphate(3-) + A 3'-phosphopolynucleotide <-> UTP (3-) + A 3'-phosphopolynucleotide  (intracellular)
   Genes: Cag_0357 or Cag_0358 or Cag_1824

19. polyribonucleotide:phosphate uridylyltransferase, EC 2.7.7.8
   UDP + A 3'-phosphopolynucleotide <-> A 3'-phosphopolynucleotide + phosphate  (intracellular)
   Genes: Cag_1689

20. CTP:RNA cytidylyltransferase (DNA-directed), EC 2.7.7.48, 2.7.7.6
   A 3'-phosphopolynucleotide + CTP(3-) <-> diphosphate(3-) + A 3'-phosphopolynucleotide  (intracellular)
   Genes: Cag_0357 or Cag_0358 or Cag_1824

21. polyribonucleotide:phosphate cytidylyltransferase, EC 2.7.7.8
   CDP + A 3'-phosphopolynucleotide <-> A 3'-phosphopolynucleotide + phosphate  (intracellular)
   Genes: Cag_1689

22. Deoxycytidine triphosphate:DNA deoxynucleotidyltransferase (DNA-directed), EC 2.7.7.7
   diphosphate(3-) + DNA <-> dCTP(3-) + DNA  (intracellular)
   Genes: Cag_0002 or Cag_0179 or Cag_0224 or Cag_0893 or Cag_0934 or Cag_1778

23. ATP:dCDP phosphotransferase, EC 2.7.4.6
   H(+) + ATP + dCDP <-> dCTP(3-) + ADP  (intracellular)
   Genes: Cag_0204 or MetaCyc_GHBW_212_MONOMER

24. dCTP aminohydrolase, EC 3.5.4.13, 3.5.4.14
   H(+) + H2O + dCTP(3-) <-> NH4(+) + dUTP(3-)  (intracellular)

25. dUTP nucleotidohydrolase, EC 3.6.1.19, 3.6.1.23
   H2O + dUTP(3-) <-> H(+) + diphosphate(3-) + dUMP  (intracellular)
   Genes: Cag_1595 or Cag_0483 or Cag_1977 or MetaCyc_GHBW_1613_MONOMER

26. ATP:dUMP phosphotransferase, EC 2.7.4.14, 2.7.4.22, 2.7.4.25, 2.7.4.4, 2.7.4.9, 2.7.4.-
   dUDP + ADP <-> dUMP + ATP  (intracellular)
   Genes: Cag_0925

27. 5,10-Methylenetetrahydrofolate:dUMP C-methyltransferase, EC 2.1.1.45
   (6R)-5,10-methylenetetrahydrofolate + dUMP <-> dTMP + dihydrofolate(2-)  (intracellular)

28. deoxythymidine triphosphate:DNA deoxynucleotidyltransferase (DNA-directed), EC 2.7.7.7
   diphosphate(3-) + DNA <-> dTTP(3-) + DNA  (intracellular)
   Genes: Cag_0002 or Cag_0179 or Cag_0224 or Cag_0893 or Cag_0934 or Cag_1778

29. ATP:dTDP phosphotransferase, EC 2.7.4.6
   H(+) + dTDP + ATP <-> dTTP(3-) + ADP  (intracellular)
   Genes: Cag_0204 or MetaCyc_GHBW_212_MONOMER

30. Uridine triphosphate pyrophosphohydrolase, EC 3.1.3.31, 3.1.4.1, 3.6.1.19, 3.6.1.23, 3.6.1.8, 3.6.1.9
   H(+) + diphosphate(3-) + UMP(2-) <-> UTP (3-) + H2O  (intracellular)
   Genes: Cag_0483 or Cag_1977

31. ATP:UDP phosphotransferase, EC 2.7.4.6
   H(+) + UDP + ATP <-> UTP (3-) + ADP  (intracellular)
   Genes: Cag_0204

32. UTP:L-glutamine amido-ligase (ADP-forming), EC 6.3.4.2
   2 H(+) + CTP(3-) + ADP + L-glutamate + phosphate <-> UTP (3-) + H2O + ATP + L-glutamine zwitterion  (intracellular)
   Genes: Cag_0090 or MetaCyc_GHBW_91_MONOMER

33. hydrogen-carbonate:L-glutamine amido-ligase (ADP-forming, carbamate-phosphorylating), EC 6.3.5.5
   H2O + 2 ATP + L-glutamine zwitterion + bicarbonate <-> 2 H(+) + carbamoyl phosphate(2-) + 2 ADP + L-glutamate + phosphate  (intracellular)
   Genes: Cag_0107 or Cag_0173 or Cag_1787 or MetaCyc_GHBW_113_MONOMER or MetaCyc_GHBW_180_MONOMER or MetaCyc_GHBW_1802_MONOMER

34. carbamoyl-phosphate:L-aspartate carbamoyltransferase, EC 2.1.3.2
   H(+) + N-carbamoyl-L-aspartate(2-) + phosphate <-> carbamoyl phosphate(2-) + L-aspartate(1-)  (intracellular)
   Genes: Cag_1334 or MetaCyc_GHBW_1349_MONOMER

35. UTP phosphohydrolase, EC 3.1.3.31, 3.1.3.8, 3.6.1.15, 3.6.1.28, 3.6.1.3, 3.6.1.39, 3.6.1.5, 3.6.1.6, 3.6.1.9, 3.6.3.44, 3.6.4.1, 3.6.4.12, 3.6.4.13, 3.6.4.2, 3.6.4.8, 3.6.4.9
   H(+) + H(+) + UDP + phosphate <-> UTP (3-) + H2O  (intracellular)

36. ATP:dUDP phosphotransferase, EC 2.7.4.6
   H(+) + ATP + dUDP <-> dUTP(3-) + ADP  (intracellular)
   Genes: Cag_0204 or MetaCyc_GHBW_212_MONOMER

37. Cytidine aminohydrolase, EC 3.5.4.5
   H(+) + H2O + cytidine <-> NH4(+) + uridine  (intracellular)

38. Cytosine aminohydrolase, EC 3.5.4.1
   H(+) + H2O + cytosine <-> NH4(+) + uracil  (intracellular)
   Genes: MetaCyc_GHBW_198_MONOMER

39. 5,6-Dihydrouracil:NADP+ oxidoreductase, EC 1.3.1.1, 1.3.1.2
   H(+) + uracil + NADPH <-> NADP(+) + 5,6-dihydrouracil  (intracellular)

40. 5,6-Dihydrouracil amidohydrolase, EC 3.5.2.2
   H2O + 5,6-dihydrouracil <-> H(+) + N-carbamoyl-beta-alaninate  (intracellular)
   Genes: MetaCyc_GHBW_908_MONOMER

41. NADPH:oxidized-thioredoxin oxidoreductase, EC 1.6.4.5, 1.8.1.9
   H(+) + thioredoxin disulfide + NADPH <-> thioredoxin + NADP(+)  (intracellular)
   Genes: Cag_0944 or Cag_1151 or MetaCyc_GHBW_954_MONOMER or MetaCyc_GHBW_1160_MONOMER

42. 5,6-Dihydrothymine:NADP+ oxidoreductase, EC 1.3.1.2
   H(+) + thymine + NADPH <-> NADP(+) + 5,6-dihydrothymine  (intracellular)

43. 5,6-Dihydrothymine amidohydrolase, EC 3.5.2.2
   H2O + 5,6-dihydrothymine <-> H(+) + 3-ureido-isobutyrate  (intracellular)
   Genes: MetaCyc_GHBW_908_MONOMER

44. 2'-Deoxyuridine 5'-diphosphate:oxidized-thioredoxin 2'-oxidoreductase, EC 1.17.4.1
   thioredoxin + UDP <-> thioredoxin disulfide + H2O + dUDP  (intracellular)
   Genes: Cag_0703 or MetaCyc_GHBW_718_MONOMER

45. 2'-Deoxycytidine diphosphate:oxidized-thioredoxin 2'-oxidoreductase, EC 1.17.4.1
   thioredoxin + CDP <-> thioredoxin disulfide + H2O + dCDP  (intracellular)
   Genes: Cag_0703

46. ATP:dCMP phosphotransferase, EC 2.7.4.14, 2.7.4.25, 2.7.4.-
   dCDP + ADP <-> dCMP(2-) + ATP  (intracellular)
   Genes: Cag_0571 or MetaCyc_GHBW_586_MONOMER

47. 2'-Deoxycytidine 5'-monophosphate phosphohydrolase, EC 3.1.3.-, 3.1.3.5
   H2O + dCMP(2-) <-> 2'-deoxycytidine + phosphate  (intracellular)
   Genes: Cag_0291 or Cag_1927

48. dCDP nucleotidohydrolase, EC 3.6.1.12, 3.6.1.15, 3.6.1.19, 3.6.1.6, 3.6.1.9
   H2O + dCDP <-> H(+) + dCMP(2-) + phosphate  (intracellular)
   Genes: Cag_0571

49. uracil hydro-lyase (adding D-ribose 5-phosphate;pseudouridine-5'-phosphate-forming), EC 3.2.-.-, 4.2.1.70
   H2O + pseudouridine 5'-phosphate(2-) <-> uracil + D-ribose 5-phosphate  (intracellular)
   Genes: MetaCyc_GHBW_557_MONOMER or MetaCyc_GHBW_1472_MONOMER or MetaCyc_GHBW_1638_MONOMER

50. ATP:uridine 5'-phosphotransferase, EC 2.7.1.48
   H(+) + ADP + UMP(2-) <-> uridine + ATP  (intracellular)

51. UDP phosphohydrolase, EC 3.1.3.31, 3.6.1.15, 3.6.1.22, 3.6.1.42, 3.6.1.5, 3.6.1.6, 3.6.1.9, 3.6.4.9
   UDP + H2O <-> H(+) + UMP(2-) + phosphate  (intracellular)

52. (S)-dihydroorotate:fumarate oxidoreductase, EC 1.3.98.1
   orotate + succinate(2-) <-> (S)-dihydroorotate + fumarate(2-)  (intracellular)
   Genes: Cag_1783 or MetaCyc_GHBW_1798_MONOMER

53. (S)-dihydroorotate amidohydrolase, EC 3.5.2.3
   H2O + (S)-dihydroorotate <-> H(+) + N-carbamoyl-L-aspartate(2-)  (intracellular)
   Genes: Cag_0898 or MetaCyc_GHBW_908_MONOMER

54. (S)-dihydroorotate:quinone oxidoreductase, EC 1.3.5.2
   orotate + a quinol <-> a quinone + (S)-dihydroorotate  (intracellular)
   Genes: Cag_1783

55. (S)-dihydroorotate:NAD+ oxidoreductase, EC 1.3.1.14, 1.3.3.2, 1.3.99.11
   H(+) + NADH(2-) + orotate <-> (S)-dihydroorotate + NAD(+)  (intracellular)
   Genes: Cag_1783 or MetaCyc_GHBW_230_MONOMER

56. Cytidine-5'-monophosphate phosphohydrolase, EC 3.1.3.1, 3.1.3.2, 3.1.3.5
   H2O + CMP <-> cytidine + phosphate  (intracellular)
   Genes: Cag_0291 or Cag_1927

57. ATP:cytidine 5'-phosphotransferase, EC 2.7.1.-, 2.7.1.48, 2.7.1.76
   H(+) + CMP + ADP <-> ATP + cytidine  (intracellular)

58. ATP:pseudouridine 5'-phosphotransferase, EC 2.7.1.83
   H(+) + pseudouridine 5'-phosphate(2-) + ADP <-> ATP + pseudouridine  (intracellular)

59. ATP:CDP phosphotransferase, EC 2.7.4.3, 2.7.4.6
   H(+) + CDP + ATP <-> CTP(3-) + ADP  (intracellular)
   Genes: Cag_0204 or MetaCyc_GHBW_212_MONOMER

60. CTP phosphohydrolase, EC 3.1.3.2, 3.1.3.8, 3.1.4.16, 3.1.4.37, 3.6.1.15, 3.6.1.28, 3.6.1.3, 3.6.1.5, 3.6.1.6, 3.6.1.9, 3.6.3.44, 3.6.4.1, 3.6.4.12, 3.6.4.13, 3.6.4.2, 3.6.4.8, 3.6.4.9
   H2O + CTP(3-) <-> H(+) + CDP + phosphate  (intracellular)

61. ATP:CMP phosphotransferase, EC 2.7.4.14, 2.7.4.25, 2.7.4.3
   CDP + ADP <-> ATP + CMP  (intracellular)
   Genes: Cag_0571 or MetaCyc_GHBW_586_MONOMER

62. CDP phosphohydrolase, EC 3.1.3.2, 3.1.3.31, 3.1.4.16, 3.1.4.37, 3.6.1.15, 3.6.1.5, 3.6.1.6, 3.6.1.9, 3.6.4.9
   H2O + CDP <-> H(+) + CMP + phosphate  (intracellular)